Lactobacillus parabuchneri strain IPLA 11150 (Tjmoutinho/Lactobacillus): alpha-Linolenic acid metabolism
Organism: Lentilactobacillus parabuchneri
3 reactions and 3 genes.
The model file names no subsystems; reactions are grouped by the subsystem or pathway that their identifiers have in BiGG, VMH, KEGG or MetaCyc, so a group may be only a fragment of its pathway.

reaction | equation | compartment | EC | gene rule | PMID
rxn07680_c: rxn07680 | NAD + 3-Hydroxy-OPC8-CoA ⇌ NADH + H+ + 3-Oxo-OPC8-CoA | cytosol | 1.1.1.211, 1.1.1.35 | 152331_._12_._peg_._2179 or 152331_._12_._peg_._2307 or 152331_._12_._peg_._38 | -
rxn07688_c: rxn07688 | NAD + 3-Hydroxy-OPC4-CoA ⇌ NADH + H+ + 3-Oxo-OPC4-CoA | cytosol | 1.1.1.211, 1.1.1.35 | 152331_._12_._peg_._2179 or 152331_._12_._peg_._2307 or 152331_._12_._peg_._38 | -
rxn07684_c: rxn07684 | NAD + 3-Hydroxy-OPC6-CoA ⇌ NADH + H+ + 3-Oxo-OPC6-CoA | cytosol | 1.1.1.211, 1.1.1.35 | 152331_._12_._peg_._2179 or 152331_._12_._peg_._2307 or 152331_._12_._peg_._38 | -

Genes: 152331_._12_._peg_._2179, 152331_._12_._peg_._2307, 152331_._12_._peg_._38